# Pyrimidine metabolism - Campylobacter jejuni subsp. jejuni 00-1597
KEGG pathway cjl00240
Organism: Campylobacter jejuni subsp. jejuni 00-1597 (Prokaryotes > Bacteria > Campylobacterota > Campylobacter)
Derived from the reference map by orthology, which does not show that the pathway is active here.
Class: Metabolism > Nucleotide metabolism

Pyrimidine ribonucleotide biosynthesis, UMP => UDP/UTP,CDP/CTP (module M00052, complete in this genome)
1) UMP <=> UDP. ATP + UMP <=> ADP + UDP (R00158, EC 2.7.4.22). Catalysed by uridylate kinase: PJ17_06500.
2) UDP <=> UTP. ATP + UDP <=> ADP + UTP (R00156, EC 2.7.4.6). Catalysed by nucleoside-diphosphate kinase: PJ17_01610.
3) UTP => CTP. ATP + UTP + Ammonia <=> ADP + Orthophosphate + CTP (R00571, EC 6.3.4.2). Catalysed by CTP synthase: PJ17_00135. Alternatively: ATP + UTP + L-Glutamine + H2O <=> ADP + Orthophosphate + CTP + L-Glutamate (R00573, EC 6.3.4.2). Catalysed by CTP synthase: PJ17_00135.
4) CTP <=> CDP. ATP + CDP <=> ADP + CTP (R00570, EC 2.7.4.6). Catalysed by nucleoside-diphosphate kinase: PJ17_01610.

Deoxyribonucleotide biosynthesis, ADP/GDP/CDP/UDP => dATP/dGTP/dCTP/dUTP (module M00053, complete in this genome)
1) ADP => dADP. dADP + Thioredoxin disulfide + H2O <=> Thioredoxin + ADP (R02017, EC 1.17.4.1). Catalysed by ribonucleoside-diphosphate reductase alpha chain: PJ17_00120; ribonucleoside-diphosphate reductase beta chain: PJ17_01115.
2) dADP => dATP. ATP + dADP <=> ADP + dATP (R01137, EC 2.7.4.6). Catalysed by nucleoside-diphosphate kinase: PJ17_01610.
3) New starting compound: GDP => dGDP. dGDP + Thioredoxin disulfide + H2O <=> GDP + Thioredoxin (R02019, EC 1.17.4.1). Catalysed by ribonucleoside-diphosphate reductase alpha chain: PJ17_00120; ribonucleoside-diphosphate reductase beta chain: PJ17_01115.
4) dGDP => dGTP. ATP + dGDP <=> ADP + dGTP (R01857, EC 2.7.4.6). Catalysed by nucleoside-diphosphate kinase: PJ17_01610.
5) New starting compound: CDP => dCDP. dCDP + Thioredoxin disulfide + H2O <=> Thioredoxin + CDP (R02024, EC 1.17.4.1). Catalysed by ribonucleoside-diphosphate reductase alpha chain: PJ17_00120; ribonucleoside-diphosphate reductase beta chain: PJ17_01115.
6) dCDP <=> dCTP. ATP + dCDP <=> ADP + dCTP (R02326, EC 2.7.4.6). Catalysed by nucleoside-diphosphate kinase: PJ17_01610.
7) New starting compound: UDP => dUDP. dUDP + Thioredoxin disulfide + H2O <=> Thioredoxin + UDP (R02018, EC 1.17.4.1). Catalysed by ribonucleoside-diphosphate reductase alpha chain: PJ17_00120; ribonucleoside-diphosphate reductase beta chain: PJ17_01115.
8) dUDP <=> dUTP. ATP + dUDP <=> ADP + dUTP (R02331, EC 2.7.4.6). Catalysed by nucleoside-diphosphate kinase: PJ17_01610.

De novo pyrimidine biosynthesis, glutamine (+ PRPP) => UMP (module M00051, partly present)
1) L-Glutamine => Carbamoyl phosphate. 2 ATP + L-Glutamine + HCO3- + H2O <=> 2 ADP + Orthophosphate + L-Glutamate + Carbamoyl phosphate (R00575, EC 6.3.5.5). Catalysed by carbamoyl-phosphate synthase large subunit: carB (PJ17_01365); carbamoyl-phosphate synthase small subunit: PJ17_07815.
2) Carbamoyl phosphate => N-Carbamoyl-L-aspartate. Carbamoyl phosphate + L-Aspartate <=> Orthophosphate + N-Carbamoyl-L-aspartate (R01397, EC 2.1.3.2). Catalysed by aspartate carbamoyltransferase catalytic subunit: PJ17_05635.
3) N-Carbamoyl-L-aspartate <=> (S)-Dihydroorotate. (S)-Dihydroorotate + H2O <=> N-Carbamoyl-L-aspartate (R01993, EC 3.5.2.3). Catalysed by dihydroorotase: PJ17_01275, PJ17_06105.
4) (S)-Dihydroorotate <=> Orotate. (S)-Dihydroorotate + Quinone <=> Orotate + Hydroquinone (R01868, EC 1.3.5.2). Catalysed by dihydroorotate dehydrogenase: PJ17_03905.
5) Orotate + 5-Phospho-alpha-D-ribose 1-diphosphate <=> Orotidine 5'-phosphate. Orotidine 5'-phosphate + Diphosphate <=> Orotate + 5-Phospho-alpha-D-ribose 1-diphosphate (R01870, EC 2.4.2.10). Catalysed by orotate phosphoribosyltransferase: PJ17_01125.
6) Orotidine 5'-phosphate => UMP. Orotidine 5'-phosphate <=> UMP + CO2 (R00965, EC 4.1.1.23). Catalysed by orotidine-5'-phosphate decarboxylase: PJ17_01850.

Pyrimidine deoxyribonucleotide biosynthesis, UDP => dTTP (module M00938, partly present)
1) UDP => dUDP. Reaction R02018 (PJ17_00120, PJ17_01115), as in step 7 of module M00053.
2) dUDP <=> dUTP. Reaction R02331 (PJ17_01610), as in step 8 of module M00053.
3) dUTP => dUMP. Reaction R02100. No gene is listed for this step.
4) dUMP => dTMP. 5,10-Methylenetetrahydrofolate + dUMP + NADPH + H+ <=> Tetrahydrofolate + dTMP + NADP+ (R06613, EC 2.1.1.148). Catalysed by thymidylate synthase (FAD): PJ17_00130.
5) dTMP => dTDP. ATP + dTMP <=> ADP + dTDP (R02094, EC 2.7.4.9). Catalysed by dTMP kinase: PJ17_03715.
6) dTDP <=> dTTP. ATP + dTDP <=> ADP + dTTP (R02093, EC 2.7.4.6). Catalysed by nucleoside-diphosphate kinase: PJ17_01610.

Further reactions
  3-Oxopropanoate => 3-Hydroxypropanoate. 3-Hydroxypropanoate + NADP+ <=> 3-Oxopropanoate + NADPH + H+ (R09289, EC 1.1.1.-). Catalysed by 3-hydroxy acid dehydrogenase / malonic semialdehyde reductase: PJ17_04030.
  Uracil => UMP. UMP + Diphosphate <=> Uracil + 5-Phospho-alpha-D-ribose 1-diphosphate (R00966, EC 2.4.2.9). Catalysed by uracil phosphoribosyltransferase: PJ17_06820.
  UMP => Uridine. UMP + H2O <=> Uridine + Orthophosphate (R00963, EC 3.1.3.5). Catalysed by 5'/3'-nucleotidase: PJ17_01425.
  dUMP => dUDP. ATP + dUMP <=> ADP + dUDP (R02098, EC 2.7.4.9). Catalysed by dTMP kinase: PJ17_03715.
  dUMP => Deoxyuridine. dUMP + H2O <=> Deoxyuridine + Orthophosphate (R02102, EC 3.1.3.5). Catalysed by 5'/3'-nucleotidase: PJ17_01425.
  dTMP => Thymidine. dTMP + H2O <=> Thymidine + Orthophosphate (R01569, EC 3.1.3.5). Catalysed by 5'/3'-nucleotidase: PJ17_01425.
  dTTP => dTMP. dTTP + H2O <=> dTMP + Diphosphate (R11323, EC 3.6.1.-). Catalysed by nucleoside triphosphate pyrophosphatase: PJ17_02465.
  UTP => UMP. UTP + H2O <=> UMP + Diphosphate (R00662, EC 3.6.1.-). Catalysed by nucleoside triphosphate pyrophosphatase: PJ17_02465.
  CTP => CMP. CTP + H2O <=> CMP + Diphosphate (R00515, EC 3.6.1.-). Catalysed by nucleoside triphosphate pyrophosphatase: PJ17_02465.
  CMP => Cytidine. CMP + H2O <=> Cytidine + Orthophosphate (R00511, EC 3.1.3.5). Catalysed by 5'/3'-nucleotidase: PJ17_01425.
  dCMP => Deoxycytidine. dCMP + H2O <=> Deoxycytidine + Orthophosphate (R01664, EC 3.1.3.5). Catalysed by 5'/3'-nucleotidase: PJ17_01425.
  2'-Deoxy-5-hydroxymethylcytidine-5'-diphosphate => 2'-Deoxy-5-hydroxymethylcytidine-5'-triphosphate. 2'-Deoxy-5-hydroxymethylcytidine-5'-diphosphate + ATP <=> 2'-Deoxy-5-hydroxymethylcytidine-5'-triphosphate + ADP (R00139, EC 2.7.4.6). Catalysed by nucleoside-diphosphate kinase: PJ17_01610.
  dCTP => dUTP. dCTP + H2O <=> dUTP + Ammonia (R02325, EC 3.5.4.13). Catalysed by dCTP deaminase: PJ17_06850.
  3'-UMP => Uridine. 3'-UMP + H2O <=> Uridine + Orthophosphate (R01877, EC 3.1.3.6). Catalysed by 5'/3'-nucleotidase: PJ17_01425.
  3'-CMP => Cytidine. 3'-CMP + H2O <=> Cytidine + Orthophosphate (R02370, EC 3.1.3.6). Catalysed by 5'/3'-nucleotidase: PJ17_01425.

Modules complete in this genome
  Pyrimidine ribonucleotide biosynthesis, UMP => UDP/UTP,CDP/CTP (M00052)
  Deoxyribonucleotide biosynthesis, ADP/GDP/CDP/UDP => dATP/dGTP/dCTP/dUTP (M00053)
